Metabolic pathways - Corynebacterium simulans (part 1 of 6)
KEGG pathway csp01100
Organism: Corynebacterium simulans (Prokaryotes > Bacteria > Actinomycetota > Corynebacterium)
Genes are placed on KEGG's reference pathway by orthology. The organism may not use every step.
Class: Pathway map

[Fatty acid biosynthesis, elongation (module M00083, complete in this genome)]
1) Acetyl-[acyl-carrier protein] + Malonyl-[acyl-carrier protein] <=> Acetoacetyl-[acp]. Acetyl-[acyl-carrier protein] + Malonyl-[acyl-carrier protein] <=> Acetoacetyl-[acp] + CO2 + Acyl-carrier protein (R04355, EC 2.3.1.-). Catalysed by fatty acid synthase, bacteria type: WM42_1080, WM42_1933.
2) Acetoacetyl-[acp] <=> (3R)-3-Hydroxybutanoyl-[acyl-carrier protein]. (3R)-3-Hydroxybutanoyl-[acyl-carrier protein] + NADP+ <=> Acetoacetyl-[acp] + NADPH + H+ (R04533, EC 1.1.1.100, 2.3.1.-). Catalysed by 3-oxoacyl-[acyl-carrier protein] reductase: WM42_1848; fatty acid synthase, bacteria type: WM42_1080, WM42_1933.
3) (3R)-3-Hydroxybutanoyl-[acyl-carrier protein] <=> But-2-enoyl-[acyl-carrier protein]. (3R)-3-Hydroxybutanoyl-[acyl-carrier protein] <=> But-2-enoyl-[acyl-carrier protein] + H2O (R04428, EC 2.3.1.-). Catalysed by fatty acid synthase, bacteria type: WM42_1080, WM42_1933.
4) But-2-enoyl-[acyl-carrier protein] <=> Butyryl-[acp]. Butyryl-[acp] + NAD+ <=> But-2-enoyl-[acyl-carrier protein] + NADH + H+ (R04429, EC 2.3.1.-). Catalysed by fatty acid synthase, bacteria type: WM42_1080, WM42_1933.
5) Butyryl-[acp] + Malonyl-[acyl-carrier protein] <=> 3-Oxohexanoyl-[acp]. Butyryl-[acp] + Malonyl-[acyl-carrier protein] <=> 3-Oxohexanoyl-[acp] + CO2 + Acyl-carrier protein (R04952, EC 2.3.1.-). Catalysed by fatty acid synthase, bacteria type: WM42_1080, WM42_1933.
6) 3-Oxohexanoyl-[acp] <=> (3R)-3-Hydroxyhexanoyl-[acyl-carrier protein]. (3R)-3-Hydroxyhexanoyl-[acyl-carrier protein] + NADP+ <=> 3-Oxohexanoyl-[acp] + NADPH + H+ (R04953, EC 1.1.1.100, 2.3.1.-). Catalysed by 3-oxoacyl-[acyl-carrier protein] reductase: WM42_1848; fatty acid synthase, bacteria type: WM42_1080, WM42_1933.
7) (3R)-3-Hydroxyhexanoyl-[acyl-carrier protein] <=> trans-Hex-2-enoyl-[acp]. (3R)-3-Hydroxyhexanoyl-[acyl-carrier protein] <=> trans-Hex-2-enoyl-[acp] + H2O (R04954, EC 2.3.1.-). Catalysed by fatty acid synthase, bacteria type: WM42_1080, WM42_1933.
8) trans-Hex-2-enoyl-[acp] <=> Hexanoyl-[acp]. Hexanoyl-[acp] + NAD+ <=> trans-Hex-2-enoyl-[acp] + NADH + H+ (R04955, EC 2.3.1.-). Catalysed by fatty acid synthase, bacteria type: WM42_1080, WM42_1933.
9) Hexanoyl-[acp] + Malonyl-[acyl-carrier protein] <=> 3-Oxooctanoyl-[acp]. Hexanoyl-[acp] + Malonyl-[acyl-carrier protein] <=> 3-Oxooctanoyl-[acp] + CO2 + Acyl-carrier protein (R04957, EC 2.3.1.-). Catalysed by fatty acid synthase, bacteria type: WM42_1080, WM42_1933.
10) 3-Oxooctanoyl-[acp] <=> (3R)-3-Hydroxyoctanoyl-[acyl-carrier protein]. (3R)-3-Hydroxyoctanoyl-[acyl-carrier protein] + NADP+ <=> 3-Oxooctanoyl-[acp] + NADPH + H+ (R04536, EC 1.1.1.100, 2.3.1.-). Catalysed by 3-oxoacyl-[acyl-carrier protein] reductase: WM42_1848; fatty acid synthase, bacteria type: WM42_1080, WM42_1933.
11) (3R)-3-Hydroxyoctanoyl-[acyl-carrier protein] <=> trans-Oct-2-enoyl-[acp]. (3R)-3-Hydroxyoctanoyl-[acyl-carrier protein] <=> trans-Oct-2-enoyl-[acp] + H2O (R04537, EC 2.3.1.-). Catalysed by fatty acid synthase, bacteria type: WM42_1080, WM42_1933.
12) trans-Oct-2-enoyl-[acp] <=> Octanoyl-[acp]. Octanoyl-[acp] + NAD+ <=> trans-Oct-2-enoyl-[acp] + NADH + H+ (R04958, EC 2.3.1.-). Catalysed by fatty acid synthase, bacteria type: WM42_1080, WM42_1933.
13) Octanoyl-[acp] + Malonyl-[acyl-carrier protein] <=> 3-Oxodecanoyl-[acp]. Octanoyl-[acp] + Malonyl-[acyl-carrier protein] <=> 3-Oxodecanoyl-[acp] + CO2 + Acyl-carrier protein (R04960, EC 2.3.1.-). Catalysed by fatty acid synthase, bacteria type: WM42_1080, WM42_1933.
14) 3-Oxodecanoyl-[acp] <=> (3R)-3-Hydroxydecanoyl-[acyl-carrier protein]. (3R)-3-Hydroxydecanoyl-[acyl-carrier protein] + NADP+ <=> 3-Oxodecanoyl-[acp] + NADPH (R04534, EC 1.1.1.100, 2.3.1.-). Catalysed by 3-oxoacyl-[acyl-carrier protein] reductase: WM42_1848; fatty acid synthase, bacteria type: WM42_1080, WM42_1933.
15) (3R)-3-Hydroxydecanoyl-[acyl-carrier protein] <=> trans-Dec-2-enoyl-[acp]. (3R)-3-Hydroxydecanoyl-[acyl-carrier protein] <=> trans-Dec-2-enoyl-[acp] + H2O (R04535, EC 2.3.1.-). Catalysed by fatty acid synthase, bacteria type: WM42_1080, WM42_1933.
16) trans-Dec-2-enoyl-[acp] <=> Decanoyl-[acp]. Decanoyl-[acp] + NAD+ <=> trans-Dec-2-enoyl-[acp] + NADH + H+ (R04961, EC 2.3.1.-). Catalysed by fatty acid synthase, bacteria type: WM42_1080, WM42_1933.
17) Decanoyl-[acp] + Malonyl-[acyl-carrier protein] <=> 3-Oxododecanoyl-[acp]. Decanoyl-[acp] + Malonyl-[acyl-carrier protein] <=> 3-Oxododecanoyl-[acp] + CO2 + Acyl-carrier protein (R04963, EC 2.3.1.-). Catalysed by fatty acid synthase, bacteria type: WM42_1080, WM42_1933.
18) 3-Oxododecanoyl-[acp] <=> (3R)-3-Hydroxydodecanoyl-[acyl-carrier protein]. (3R)-3-Hydroxydodecanoyl-[acyl-carrier protein] + NADP+ <=> 3-Oxododecanoyl-[acp] + NADPH + H+ (R04964, EC 1.1.1.100, 2.3.1.-). Catalysed by 3-oxoacyl-[acyl-carrier protein] reductase: WM42_1848; fatty acid synthase, bacteria type: WM42_1080, WM42_1933.
19) (3R)-3-Hydroxydodecanoyl-[acyl-carrier protein] <=> trans-Dodec-2-enoyl-[acp]. (3R)-3-Hydroxydodecanoyl-[acyl-carrier protein] <=> trans-Dodec-2-enoyl-[acp] + H2O (R04965, EC 2.3.1.-). Catalysed by fatty acid synthase, bacteria type: WM42_1080, WM42_1933.
20) trans-Dodec-2-enoyl-[acp] <=> Dodecanoyl-[acyl-carrier protein]. Dodecanoyl-[acyl-carrier protein] + NAD+ <=> trans-Dodec-2-enoyl-[acp] + NADH + H+ (R04724, EC 2.3.1.-). Catalysed by fatty acid synthase, bacteria type: WM42_1080, WM42_1933.
21) Dodecanoyl-[acyl-carrier protein] + Malonyl-[acyl-carrier protein] <=> 3-Oxotetradecanoyl-[acp]. Dodecanoyl-[acyl-carrier protein] + Malonyl-[acyl-carrier protein] <=> 3-Oxotetradecanoyl-[acp] + CO2 + Acyl-carrier protein (R04726, EC 2.3.1.-). Catalysed by fatty acid synthase, bacteria type: WM42_1080, WM42_1933.
22) 3-Oxotetradecanoyl-[acp] <=> (3R)-3-Hydroxytetradecanoyl-[acyl-carrier protein]. (3R)-3-Hydroxytetradecanoyl-[acyl-carrier protein] + NADP+ <=> 3-Oxotetradecanoyl-[acp] + NADPH + H+ (R04566, EC 1.1.1.100, 2.3.1.-). Catalysed by 3-oxoacyl-[acyl-carrier protein] reductase: WM42_1848; fatty acid synthase, bacteria type: WM42_1080, WM42_1933.
23) (3R)-3-Hydroxytetradecanoyl-[acyl-carrier protein] <=> trans-Tetradec-2-enoyl-[acp]. (3R)-3-Hydroxytetradecanoyl-[acyl-carrier protein] <=> trans-Tetradec-2-enoyl-[acp] + H2O (R04568, EC 2.3.1.-). Catalysed by fatty acid synthase, bacteria type: WM42_1080, WM42_1933.
24) trans-Tetradec-2-enoyl-[acp] <=> Tetradecanoyl-[acp]. Tetradecanoyl-[acp] + NAD+ <=> trans-Tetradec-2-enoyl-[acp] + NADH + H+ (R04966, EC 2.3.1.-). Catalysed by fatty acid synthase, bacteria type: WM42_1080, WM42_1933.
25) Tetradecanoyl-[acp] + Malonyl-[acyl-carrier protein] <=> 3-Oxohexadecanoyl-[acp]. Tetradecanoyl-[acp] + Malonyl-[acyl-carrier protein] <=> 3-Oxohexadecanoyl-[acp] + CO2 + Acyl-carrier protein (R04968, EC 2.3.1.-). Catalysed by fatty acid synthase, bacteria type: WM42_1080, WM42_1933.
26) 3-Oxohexadecanoyl-[acp] <=> (3R)-3-Hydroxypalmitoyl-[acyl-carrier protein]. (3R)-3-Hydroxypalmitoyl-[acyl-carrier protein] + NADP+ <=> 3-Oxohexadecanoyl-[acp] + NADPH + H+ (R04543, EC 1.1.1.100, 2.3.1.-). Catalysed by 3-oxoacyl-[acyl-carrier protein] reductase: WM42_1848; fatty acid synthase, bacteria type: WM42_1080, WM42_1933.
27) (3R)-3-Hydroxypalmitoyl-[acyl-carrier protein] <=> trans-Hexadec-2-enoyl-[acp]. (3R)-3-Hydroxypalmitoyl-[acyl-carrier protein] <=> trans-Hexadec-2-enoyl-[acp] + H2O (R04544, EC 2.3.1.-). Catalysed by fatty acid synthase, bacteria type: WM42_1080, WM42_1933.
28) trans-Hexadec-2-enoyl-[acp] <=> Hexadecanoyl-[acp]. Hexadecanoyl-[acp] + NAD+ <=> trans-Hexadec-2-enoyl-[acp] + NADH + H+ (R04969, EC 2.3.1.-). Catalysed by fatty acid synthase, bacteria type: WM42_1080, WM42_1933.

[Citrate cycle (TCA cycle, Krebs cycle) (module M00009, complete in this genome)]
1) Acetyl-CoA + Oxaloacetate <=> Citrate. Citrate + CoA <=> Acetyl-CoA + H2O + Oxaloacetate (R00351, EC 2.3.3.1). Catalysed by citrate synthase: gltA (WM42_0595).
2) Citrate <=> Isocitrate. Citrate <=> cis-Aconitate + H2O (R01325, EC 4.2.1.3). Catalysed by aconitate hydratase: acnA (WM42_0120). Then: Isocitrate <=> cis-Aconitate + H2O (R01900, EC 4.2.1.3). Catalysed by aconitate hydratase: acnA. Alternatively: Citrate <=> Isocitrate (R01324, EC 4.2.1.3). Catalysed by aconitate hydratase: acnA.
3) Isocitrate <=> 2-Oxoglutarate. Isocitrate + NADP+ <=> Oxalosuccinate + NADPH + H+ (R01899, EC 1.1.1.42). Catalysed by isocitrate dehydrogenase: WM42_0841. Then: Oxalosuccinate <=> 2-Oxoglutarate + CO2 (R00268, EC 1.1.1.42). Catalysed by isocitrate dehydrogenase: WM42_0841. Alternatively: Isocitrate + NADP+ <=> 2-Oxoglutarate + CO2 + NADPH + H+ (R00267, EC 1.1.1.42). Catalysed by isocitrate dehydrogenase: WM42_0841.
4) 2-Oxoglutarate + Enzyme N6-(lipoyl)lysine => [Dihydrolipoyllysine-residue succinyltransferase] S-succinyldihydrolipoyllysine. 2-Oxoglutarate + Thiamin diphosphate <=> 3-Carboxy-1-hydroxypropyl-ThPP + CO2 (R00621, EC 1.2.4.2). Catalysed by multifunctional 2-oxoglutarate metabolism enzyme: sucA (WM42_0365). Then: 3-Carboxy-1-hydroxypropyl-ThPP + Enzyme N6-(lipoyl)lysine <=> [Dihydrolipoyllysine-residue succinyltransferase] S-succinyldihydrolipoyllysine + Thiamin diphosphate (R03316, EC 1.2.4.2). Catalysed by multifunctional 2-oxoglutarate metabolism enzyme: sucA. Alternatively: 2-Oxoglutarate + Enzyme N6-(lipoyl)lysine <=> [Dihydrolipoyllysine-residue succinyltransferase] S-succinyldihydrolipoyllysine + CO2 (R01700, EC 1.2.4.2). Catalysed by multifunctional 2-oxoglutarate metabolism enzyme: sucA.
5) [Dihydrolipoyllysine-residue succinyltransferase] S-succinyldihydrolipoyllysine => Succinyl-CoA + Enzyme N6-(dihydrolipoyl)lysine. Succinyl-CoA + Enzyme N6-(dihydrolipoyl)lysine <=> CoA + [Dihydrolipoyllysine-residue succinyltransferase] S-succinyldihydrolipoyllysine (R02570, EC 2.3.1.61). Catalysed by multifunctional 2-oxoglutarate metabolism enzyme: sucA.
6) Enzyme N6-(dihydrolipoyl)lysine <=> Enzyme N6-(lipoyl)lysine. Enzyme N6-(dihydrolipoyl)lysine + NAD+ <=> Enzyme N6-(lipoyl)lysine + NADH + H+ (R07618, EC 1.8.1.4). Catalysed by dihydrolipoyl dehydrogenase: WM42_1106.
7) Succinyl-CoA <=> Succinate. Succinyl-CoA + Acetate <=> Acetyl-CoA + Succinate (R10343, EC 2.8.3.18). Catalysed by succinyl-CoA:acetate CoA-transferase: WM42_1869.
8) Succinate <=> Fumarate. Quinone + Succinate <=> Hydroquinone + Fumarate (R02164, EC 1.3.5.1). Catalysed by succinate dehydrogenase flavoprotein subunit: sdhA (WM42_1103); succinate dehydrogenase iron-sulfur subunit: WM42_1102; succinate dehydrogenase cytochrome b subunit: sdhC (WM42_1104).
9) Fumarate <=> (S)-Malate. (S)-Malate <=> Fumarate + H2O (R01082, EC 4.2.1.2). Catalysed by fumarate hydratase, class II: fumC (WM42_0438).
10) (S)-Malate <=> Oxaloacetate. (S)-Malate + NAD+ <=> Oxaloacetate + NADH + H+ (R00342, EC 1.1.1.37). Catalysed by malate dehydrogenase: mdh (WM42_2063). Alternatively: (S)-Malate + Quinone <=> Oxaloacetate + Hydroquinone (R00361, EC 1.1.5.4). Catalysed by malate dehydrogenase (quinone): mqo (WM42_2409).

[Tetrahydrofolate biosynthesis, GTP => THF (module M00126, complete in this genome)]
1) GTP <=> Formamidopyrimidine nucleoside triphosphate. GTP + H2O <=> Formamidopyrimidine nucleoside triphosphate (R00428, EC 3.5.4.16). Catalysed by GTP cyclohydrolase IA: folE (WM42_1756).
2) Formamidopyrimidine nucleoside triphosphate <=> 2,5-Diaminopyrimidine nucleoside triphosphate. Formamidopyrimidine nucleoside triphosphate + H2O <=> 2,5-Diaminopyrimidine nucleoside triphosphate + Formate (R05046, EC 3.5.4.16). Catalysed by GTP cyclohydrolase IA: folE.
3) 2,5-Diaminopyrimidine nucleoside triphosphate <=> 2,5-Diamino-6-(5'-triphosphoryl-3',4'-trihydroxy-2'-oxopentyl)-amino-4-oxopyrimidine (R05048, EC 3.5.4.16). Catalysed by GTP cyclohydrolase IA: folE.
4) 2,5-Diamino-6-(5'-triphosphoryl-3',4'-trihydroxy-2'-oxopentyl)-amino-4-oxopyrimidine <=> 7,8-Dihydroneopterin 3'-triphosphate. 7,8-Dihydroneopterin 3'-triphosphate + H2O <=> 2,5-Diamino-6-(5'-triphosphoryl-3',4'-trihydroxy-2'-oxopentyl)-amino-4-oxopyrimidine (R04639, EC 3.5.4.16). Catalysed by GTP cyclohydrolase IA: folE.
5) 7,8-Dihydroneopterin 3'-triphosphate <=> Dihydroneopterin phosphate. Reaction R04638. No gene is listed for this step.
6) Dihydroneopterin phosphate <=> 7,8-Dihydroneopterin. Reaction R04621. No gene is listed for this step.
  Alternative to steps 5-6: 7,8-Dihydroneopterin 3'-triphosphate <=> 7,8-Dihydroneopterin. 7,8-Dihydroneopterin 3'-triphosphate + 3 H2O <=> 7,8-Dihydroneopterin + 3 Orthophosphate (R04620, EC 3.1.3.1). Catalysed by alkaline phosphatase: WM42_1523; alkaline phosphatase D: pld (WM42_2201).
7) 7,8-Dihydroneopterin <=> 6-(Hydroxymethyl)-7,8-dihydropterin. 7,8-Dihydroneopterin <=> Glycolaldehyde + 6-(Hydroxymethyl)-7,8-dihydropterin (R03504, EC 4.1.2.25). Catalysed by 7,8-dihydroneopterin aldolase/epimerase/oxygenase: folB (WM42_1758).
8) 6-(Hydroxymethyl)-7,8-dihydropterin <=> 6-Hydroxymethyl-7,8-dihydropterin diphosphate. ATP + 6-(Hydroxymethyl)-7,8-dihydropterin <=> AMP + 6-Hydroxymethyl-7,8-dihydropterin diphosphate (R03503, EC 2.7.6.3). Catalysed by 2-amino-4-hydroxy-6-hydroxymethyldihydropteridine diphosphokinase: folK (WM42_1759).
9) From the product of step 7: 6-(Hydroxymethyl)-7,8-dihydropterin <=> Dihydropteroate. 6-(Hydroxymethyl)-7,8-dihydropterin + 4-Aminobenzoate <=> Dihydropteroate + H2O (R03066, EC 2.5.1.15). Catalysed by dihydropteroate synthase: WM42_0379, WM42_1757.
10) From the product of step 8: 6-Hydroxymethyl-7,8-dihydropterin diphosphate <=> Dihydropteroate. 6-Hydroxymethyl-7,8-dihydropterin diphosphate + 4-Aminobenzoate <=> Diphosphate + Dihydropteroate (R03067, EC 2.5.1.15). Catalysed by dihydropteroate synthase: WM42_0379, WM42_1757.
11) Dihydropteroate <=> Dihydrofolate. ATP + Dihydropteroate + L-Glutamate <=> ADP + Orthophosphate + Dihydrofolate (R02237, EC 6.3.2.12, 6.3.2.17). Catalysed by dihydrofolate synthase / folylpolyglutamate synthase: folC (WM42_2065).
12) Dihydrofolate <=> Tetrahydrofolate. Tetrahydrofolate + NAD+ <=> Dihydrofolate + NADH + H+ (R00936, EC 1.5.1.3). Catalysed by dihydrofolate reductase: folA (WM42_0572). Alternatively: Tetrahydrofolate + NADP+ <=> Dihydrofolate + NADPH + H+ (R00939, EC 1.5.1.3). Catalysed by dihydrofolate reductase: folA.

[De novo purine biosynthesis, PRPP + glutamine => IMP (module M00048, complete in this genome)]
1) 5-Phospho-alpha-D-ribose 1-diphosphate + L-Glutamine <=> 5-Phosphoribosylamine. 5-Phosphoribosylamine + Diphosphate + L-Glutamate <=> L-Glutamine + 5-Phospho-alpha-D-ribose 1-diphosphate + H2O (R01072, EC 2.4.2.14). Catalysed by amidophosphoribosyltransferase: purF (WM42_1852).
2) 5-Phosphoribosylamine <=> 5'-Phosphoribosylglycinamide. ATP + 5-Phosphoribosylamine + Glycine <=> ADP + Orthophosphate + 5'-Phosphoribosylglycinamide (R04144, EC 6.3.4.13). Catalysed by phosphoribosylamine---glycine ligase: purD (WM42_1836).
3) 5'-Phosphoribosylglycinamide <=> 5'-Phosphoribosyl-N-formylglycinamide. 10-Formyltetrahydrofolate + 5'-Phosphoribosylglycinamide <=> Tetrahydrofolate + 5'-Phosphoribosyl-N-formylglycinamide (R04325, EC 2.1.2.2). Catalysed by phosphoribosylglycinamide formyltransferase 1: purN (WM42_0557). Alternatively: Formate + ATP + 5'-Phosphoribosylglycinamide <=> ADP + Orthophosphate + 5'-Phosphoribosyl-N-formylglycinamide (R06974, EC 6.3.1.21). Catalysed by phosphoribosylglycinamide formyltransferase 2: WM42_1707.
4) 5'-Phosphoribosyl-N-formylglycinamide <=> 2-(Formamido)-N1-(5'-phosphoribosyl)acetamidine. ATP + 5'-Phosphoribosyl-N-formylglycinamide + L-Glutamine + H2O <=> ADP + Orthophosphate + 2-(Formamido)-N1-(5'-phosphoribosyl)acetamidine + L-Glutamate (R04463, EC 6.3.5.3). Catalysed by phosphoribosylformylglycinamidine synthase: WM42_1842.
5) 2-(Formamido)-N1-(5'-phosphoribosyl)acetamidine <=> Aminoimidazole ribotide. ATP + 2-(Formamido)-N1-(5'-phosphoribosyl)acetamidine <=> ADP + Orthophosphate + Aminoimidazole ribotide (R04208, EC 6.3.3.1). Catalysed by phosphoribosylformylglycinamidine cyclo-ligase: purM (WM42_1853).
6) Aminoimidazole ribotide <=> 5-Carboxyamino-1-(5-phospho-D-ribosyl)imidazole. ATP + Aminoimidazole ribotide + HCO3- <=> ADP + Orthophosphate + 5-Carboxyamino-1-(5-phospho-D-ribosyl)imidazole (R07404, EC 6.3.4.18). Catalysed by 5-(carboxyamino)imidazole ribonucleotide synthase: purK (WM42_0786).
7) 5-Carboxyamino-1-(5-phospho-D-ribosyl)imidazole <=> 1-(5-Phospho-D-ribosyl)-5-amino-4-imidazolecarboxylate (R07405, EC 5.4.99.18). Catalysed by 5-(carboxyamino)imidazole ribonucleotide mutase: purE (WM42_0785).
8) 1-(5-Phospho-D-ribosyl)-5-amino-4-imidazolecarboxylate <=> 1-(5'-Phosphoribosyl)-5-amino-4-(N-succinocarboxamide)-imidazole. ATP + 1-(5-Phospho-D-ribosyl)-5-amino-4-imidazolecarboxylate + L-Aspartate <=> ADP + Orthophosphate + 1-(5'-Phosphoribosyl)-5-amino-4-(N-succinocarboxamide)-imidazole (R04591, EC 6.3.2.6). Catalysed by phosphoribosylaminoimidazole-succinocarboxamide synthase: purC (WM42_1838).
9) 1-(5'-Phosphoribosyl)-5-amino-4-(N-succinocarboxamide)-imidazole <=> 1-(5'-Phosphoribosyl)-5-amino-4-imidazolecarboxamide. 1-(5'-Phosphoribosyl)-5-amino-4-(N-succinocarboxamide)-imidazole <=> Fumarate + 1-(5'-Phosphoribosyl)-5-amino-4-imidazolecarboxamide (R04559, EC 4.3.2.2). Catalysed by adenylosuccinate lyase: purB (WM42_1837).
10) 1-(5'-Phosphoribosyl)-5-amino-4-imidazolecarboxamide <=> 1-(5'-Phosphoribosyl)-5-formamido-4-imidazolecarboxamide. 10-Formyltetrahydrofolate + 1-(5'-Phosphoribosyl)-5-amino-4-imidazolecarboxamide <=> Tetrahydrofolate + 1-(5'-Phosphoribosyl)-5-formamido-4-imidazolecarboxamide (R04560, EC 2.1.2.3). Catalysed by phosphoribosylaminoimidazolecarboxamide formyltransferase / IMP cyclohydrolase: purH (WM42_0556).
11) 1-(5'-Phosphoribosyl)-5-formamido-4-imidazolecarboxamide <=> IMP. IMP + H2O <=> 1-(5'-Phosphoribosyl)-5-formamido-4-imidazolecarboxamide (R01127, EC 3.5.4.10). Catalysed by phosphoribosylaminoimidazolecarboxamide formyltransferase / IMP cyclohydrolase: purH.

[Pentose phosphate pathway (Pentose phosphate cycle) (module M00004, complete in this genome)]
1) beta-D-Glucose 6-phosphate <=> D-Glucono-1,5-lactone 6-phosphate. beta-D-Glucose 6-phosphate + NADP+ <=> D-Glucono-1,5-lactone 6-phosphate + NADPH + H+ (R02736, EC 1.1.1.363, 1.1.1.49). Catalysed by glucose-6-phosphate 1-dehydrogenase: zwf (WM42_0146). Alternatively: beta-D-Glucose 6-phosphate + NAD+ <=> D-Glucono-1,5-lactone 6-phosphate + NADH + H+ (R10907, EC 1.1.1.363). Catalysed by glucose-6-phosphate 1-dehydrogenase: zwf.
2) D-Glucono-1,5-lactone 6-phosphate <=> 6-Phospho-D-gluconate. D-Glucono-1,5-lactone 6-phosphate + H2O <=> 6-Phospho-D-gluconate (R02035, EC 3.1.1.31). Catalysed by 6-phosphogluconolactonase: pgl (WM42_0148).
3) 6-Phospho-D-gluconate <=> D-Ribulose 5-phosphate. 6-Phospho-D-gluconate + NADP+ <=> D-Ribulose 5-phosphate + CO2 + NADPH + H+ (R01528, EC 1.1.1.44). Catalysed by 6-phosphogluconate dehydrogenase: gnd (WM42_0066). Alternatively: 6-Phospho-D-gluconate + NAD+ <=> D-Ribulose 5-phosphate + CO2 + NADH + H+ (R10221, EC 1.1.1.343). Catalysed by 6-phosphogluconate dehydrogenase: gnd.
4) D-Ribulose 5-phosphate <=> D-Xylulose 5-phosphate (R01529, EC 5.1.3.1). Catalysed by ribulose-phosphate 3-epimerase: rpe (WM42_0162).
5) From the product of step 3: D-Ribulose 5-phosphate <=> D-Ribose 5-phosphate. D-Ribose 5-phosphate <=> D-Ribulose 5-phosphate (R01056, EC 5.3.1.6). Catalysed by ribose 5-phosphate isomerase B: rpiB (WM42_1977).
6) D-Ribose 5-phosphate + D-Xylulose 5-phosphate <=> Sedoheptulose 7-phosphate + D-Glyceraldehyde 3-phosphate. Sedoheptulose 7-phosphate + D-Glyceraldehyde 3-phosphate <=> D-Ribose 5-phosphate + D-Xylulose 5-phosphate (R01641, EC 2.2.1.1). Catalysed by transketolase: tkt (WM42_0144).
7) Sedoheptulose 7-phosphate + D-Glyceraldehyde 3-phosphate <=> D-Erythrose 4-phosphate + D-Fructose 6-phosphate (R08575, EC 2.2.1.2). Catalysed by transaldolase: tal (WM42_0145).
8) D-Erythrose 4-phosphate + D-Xylulose 5-phosphate <=> D-Fructose 6-phosphate + D-Glyceraldehyde 3-phosphate. D-Fructose 6-phosphate + D-Glyceraldehyde 3-phosphate <=> D-Erythrose 4-phosphate + D-Xylulose 5-phosphate (R01067, EC 2.2.1.1). Catalysed by transketolase: tkt.
9) D-Fructose 6-phosphate <=> alpha-D-Glucose 6-phosphate. alpha-D-Glucose 6-phosphate <=> D-Fructose 6-phosphate (R13199, EC 5.3.1.9). Catalysed by glucose-6-phosphate isomerase: pgi (WM42_0567).
10) alpha-D-Glucose 6-phosphate <=> beta-D-Glucose 6-phosphate (R02739, EC 5.3.1.9). Catalysed by glucose-6-phosphate isomerase: pgi.

[Valine/isoleucine biosynthesis, pyruvate => valine / 2-oxobutanoate => isoleucine (module M00019, complete in this genome)]
1) Pyruvate <=> (S)-2-Acetolactate. (S)-2-Acetolactate + CO2 <=> 2 Pyruvate (R00226, EC 2.2.1.6). Catalysed by acetolactate synthase I/II/III large subunit: ilvB (WM42_0228), WM42_0718; acetolactate synthase I/III small subunit: ilvN (WM42_0227).
2) (S)-2-Acetolactate <=> 3-Hydroxy-3-methyl-2-oxobutanoic acid (R05071, EC 1.1.1.86). Catalysed by ketol-acid reductoisomerase: ilvC (WM42_0226).
3) 3-Hydroxy-3-methyl-2-oxobutanoic acid => (R)-2,3-Dihydroxy-3-methylbutanoate. (R)-2,3-Dihydroxy-3-methylbutanoate + NADP+ <=> 3-Hydroxy-3-methyl-2-oxobutanoic acid + NADPH + H+ (R04440, EC 1.1.1.86). Catalysed by ketol-acid reductoisomerase: ilvC.
  Alternative to steps 2-3: (S)-2-Acetolactate => (R)-2,3-Dihydroxy-3-methylbutanoate. (R)-2,3-Dihydroxy-3-methylbutanoate + NADP+ <=> (S)-2-Acetolactate + NADPH + H+ (R04439, EC 1.1.1.86). Catalysed by ketol-acid reductoisomerase: ilvC.
4) (R)-2,3-Dihydroxy-3-methylbutanoate <=> 3-Methyl-2-oxobutanoic acid. (R)-2,3-Dihydroxy-3-methylbutanoate <=> 3-Methyl-2-oxobutanoic acid + H2O (R04441, EC 4.2.1.9). Catalysed by dihydroxy-acid dehydratase: ilvD (WM42_0230).
5) 3-Methyl-2-oxobutanoic acid <=> L-Valine. L-Valine + 2-Oxoglutarate <=> 3-Methyl-2-oxobutanoic acid + L-Glutamate (R01214, EC 2.6.1.42). Catalysed by branched-chain amino acid aminotransferase: ilvE (WM42_2244).
6) New starting compound: 2-Oxobutanoate <=> (S)-2-Aceto-2-hydroxybutanoate. Pyruvate + 2-Oxobutanoate <=> (S)-2-Aceto-2-hydroxybutanoate + CO2 (R08648, EC 2.2.1.6). Catalysed by acetolactate synthase I/II/III large subunit: ilvB, WM42_0718; acetolactate synthase I/III small subunit: ilvN.
7) (S)-2-Aceto-2-hydroxybutanoate <=> (R)-3-Hydroxy-3-methyl-2-oxopentanoate (R05069, EC 1.1.1.86). Catalysed by ketol-acid reductoisomerase: ilvC.
8) (R)-3-Hydroxy-3-methyl-2-oxopentanoate => (R)-2,3-Dihydroxy-3-methylpentanoate. (R)-2,3-Dihydroxy-3-methylpentanoate + NADP+ <=> (R)-3-Hydroxy-3-methyl-2-oxopentanoate + NADPH + H+ (R05068, EC 1.1.1.86). Catalysed by ketol-acid reductoisomerase: ilvC.
9) (R)-2,3-Dihydroxy-3-methylpentanoate <=> (S)-3-Methyl-2-oxopentanoic acid. (R)-2,3-Dihydroxy-3-methylpentanoate <=> (S)-3-Methyl-2-oxopentanoic acid + H2O (R05070, EC 4.2.1.9). Catalysed by dihydroxy-acid dehydratase: ilvD.
10) (S)-3-Methyl-2-oxopentanoic acid <=> L-Isoleucine. L-Isoleucine + 2-Oxoglutarate <=> (S)-3-Methyl-2-oxopentanoic acid + L-Glutamate (R02199, EC 2.6.1.42). Catalysed by branched-chain amino acid aminotransferase: ilvE.

[Glycolysis (Embden-Meyerhof pathway), glucose => pyruvate (module M00001, complete in this genome)]
1) alpha-D-Glucose <=> alpha-D-Glucose 6-phosphate. ATP + alpha-D-Glucose <=> ADP + alpha-D-Glucose 6-phosphate (R01786, EC 2.7.1.2). Catalysed by glucokinase: WM42_2258. Alternatively: Polyphosphate + alpha-D-Glucose <=> Polyphosphate + alpha-D-Glucose 6-phosphate (R02189, EC 2.7.1.63). Catalysed by polyphosphate glucokinase: WM42_2527.
2) alpha-D-Glucose 6-phosphate <=> D-Fructose 6-phosphate. Reaction R13199 (pgi), as in step 9 of module M00004.
3) D-Fructose 6-phosphate <=> D-Fructose 1,6-bisphosphate. ATP + D-Fructose 6-phosphate <=> ADP + D-Fructose 1,6-bisphosphate (R00756, EC 2.7.1.11). Catalysed by ATP-dependent phosphofructokinase / diphosphate-dependent phosphofructokinase: pfkA (WM42_0243).
4) D-Fructose 1,6-bisphosphate <=> Glycerone phosphate + D-Glyceraldehyde 3-phosphate (R01068, EC 4.1.2.13). Catalysed by fructose-bisphosphate aldolase, class II: fbaA (WM42_1701).
5) Glycerone phosphate <=> D-Glyceraldehyde 3-phosphate. D-Glyceraldehyde 3-phosphate <=> Glycerone phosphate (R01015, EC 5.3.1.1). Catalysed by triosephosphate isomerase (TIM): tpiA (WM42_0150).
6) D-Glyceraldehyde 3-phosphate <=> 3-Phospho-D-glyceroyl phosphate. D-Glyceraldehyde 3-phosphate + Orthophosphate + NAD+ <=> 3-Phospho-D-glyceroyl phosphate + NADH + H+ (R01061, EC 1.2.1.12). Catalysed by glyceraldehyde 3-phosphate dehydrogenase (phosphorylating): gap (WM42_0152), WM42_0486.
7) 3-Phospho-D-glyceroyl phosphate <=> 3-Phospho-D-glycerate. ATP + 3-Phospho-D-glycerate <=> ADP + 3-Phospho-D-glyceroyl phosphate (R01512, EC 2.7.2.3). Catalysed by phosphoglycerate kinase: pgk (WM42_0151).
8) 3-Phospho-D-glycerate <=> 2-Phospho-D-glycerate. 2-Phospho-D-glycerate <=> 3-Phospho-D-glycerate (R01518, EC 5.4.2.11). Catalysed by 2,3-bisphosphoglycerate-dependent phosphoglycerate mutase: gpmA (WM42_1069).
9) 2-Phospho-D-glycerate <=> Phosphoenolpyruvate. 2-Phospho-D-glycerate <=> Phosphoenolpyruvate + H2O (R00658, EC 4.2.1.11). Catalysed by enolase 1/2/3: eno (WM42_0466).
10) Phosphoenolpyruvate <=> Pyruvate. ATP + Pyruvate <=> ADP + Phosphoenolpyruvate (R00200, EC 2.7.1.40). Catalysed by pyruvate kinase: pyk (WM42_2337).

[Histidine biosynthesis, PRPP => histidine (module M00026, complete in this genome)]
1) 5-Phospho-alpha-D-ribose 1-diphosphate <=> 1-(5-Phospho-D-ribosyl)-ATP. 1-(5-Phospho-D-ribosyl)-ATP + Diphosphate <=> ATP + 5-Phospho-alpha-D-ribose 1-diphosphate (R01071, EC 2.4.2.17). Catalysed by ATP phosphoribosyltransferase: hisG (WM42_0101).
2) 1-(5-Phospho-D-ribosyl)-ATP <=> Phosphoribosyl-AMP. 1-(5-Phospho-D-ribosyl)-ATP + H2O <=> Phosphoribosyl-AMP + Diphosphate (R04035, EC 3.6.1.31). Catalysed by phosphoribosyl-ATP pyrophosphohydrolase: hisE (WM42_0102).
3) Phosphoribosyl-AMP <=> 5-(5-Phospho-D-ribosylaminoformimino)-1-(5-phosphoribosyl)-imidazole-4-carboxamide. Phosphoribosyl-AMP + H2O <=> 5-(5-Phospho-D-ribosylaminoformimino)-1-(5-phosphoribosyl)-imidazole-4-carboxamide (R04037, EC 3.5.4.19). Catalysed by phosphoribosyl-AMP cyclohydrolase: WM42_2333.
4) 5-(5-Phospho-D-ribosylaminoformimino)-1-(5-phosphoribosyl)-imidazole-4-carboxamide <=> N-(5'-Phospho-D-1'-ribulosylformimino)-5-amino-1-(5''-phospho-D-ribosyl)-4-imidazolecarboxamide (R04640, EC 5.3.1.16). Catalysed by phosphoribosyl isomerase A: WM42_2330.
5) N-(5'-Phospho-D-1'-ribulosylformimino)-5-amino-1-(5''-phospho-D-ribosyl)-4-imidazolecarboxamide <=> D-erythro-1-(Imidazol-4-yl)glycerol 3-phosphate. N-(5'-Phospho-D-1'-ribulosylformimino)-5-amino-1-(5''-phospho-D-ribosyl)-4-imidazolecarboxamide + L-Glutamine <=> D-erythro-1-(Imidazol-4-yl)glycerol 3-phosphate + 1-(5'-Phosphoribosyl)-5-amino-4-imidazolecarboxamide + L-Glutamate (R04558, EC 4.3.2.10). Catalysed by imidazole glycerol-phosphate synthase subunit HisF: hisF (WM42_2332); imidazole glycerol-phosphate synthase subunit HisH: hisH (WM42_2329).
6) D-erythro-1-(Imidazol-4-yl)glycerol 3-phosphate <=> 3-(Imidazol-4-yl)-2-oxopropyl phosphate. D-erythro-1-(Imidazol-4-yl)glycerol 3-phosphate <=> 3-(Imidazol-4-yl)-2-oxopropyl phosphate + H2O (R03457, EC 4.2.1.19). Catalysed by imidazoleglycerol-phosphate dehydratase: hisB (WM42_2326).
7) 3-(Imidazol-4-yl)-2-oxopropyl phosphate <=> L-Histidinol phosphate. L-Histidinol phosphate + 2-Oxoglutarate <=> 3-(Imidazol-4-yl)-2-oxopropyl phosphate + L-Glutamate (R03243, EC 2.6.1.9). Catalysed by histidinol-phosphate aminotransferase: WM42_0720, WM42_1243, WM42_2325.
8) L-Histidinol phosphate <=> L-Histidinol. L-Histidinol phosphate + H2O <=> L-Histidinol + Orthophosphate (R03013, EC 3.1.3.15). Catalysed by histidinol-phosphatase: hisN (WM42_0633).
9) L-Histidinol <=> L-Histidinal. L-Histidinol + NAD+ <=> L-Histidinal + NADH + H+ (R03012, EC 1.1.1.23). Catalysed by histidinol dehydrogenase: hisD (WM42_2324).
10) L-Histidinal <=> L-Histidine. L-Histidinal + H2O + NAD+ <=> L-Histidine + NADH + H+ (R01163, EC 1.1.1.23). Catalysed by histidinol dehydrogenase: hisD.

[Lysine biosynthesis, succinyl-DAP pathway, aspartate => lysine (module M00016, complete in this genome)]
1) L-Aspartate <=> 4-Phospho-L-aspartate. ATP + L-Aspartate <=> ADP + 4-Phospho-L-aspartate (R00480, EC 2.7.2.4). Catalysed by aspartate kinase: WM42_1181.
